One subsystem of Brevundimonas-naejangsanensis (paromita98/RECONSTRUCTION-OF-GENOME-SCALE-METABOLIC-MODEL), a genome-scale metabolic model of Brevundimonas naejangsanensis: 60 reactions and 5 genes.

reaction | equation | compartment | EC | gene rule | PMID
Succinyl-CoA:acetyl-CoA C-acyltransferase | CoA + 3-Oxoadipyl-CoA => Acetyl-CoA + Succinyl-CoA | cytosol | 2.3.1.9, 2.3.1.16 | NZ_CP032707_1_1318063_1319265 or NZ_CP032707_1_649730_648540 | -
acetyl-CoA:propanoyl-CoA 2-C-acetyltransferase | Acetyl-CoA + Propionyl-CoA <=> CoA + 2-Methylacetoacetyl-CoA | cytosol | 2.3.1.9, 2.3.1.16 | NZ_CP032707_1_1318063_1319265 or NZ_CP032707_1_649730_648540 | -
butanoyl-CoA:acetyl-CoA C-butanoyltransferase | Acetyl-CoA + Butyryl-CoA <=> CoA + 3-Oxohexanoyl-CoA | cytosol | 2.3.1.9, 2.3.1.16 | NZ_CP032707_1_1318063_1319265 or NZ_CP032707_1_649730_648540 | -
(S)-Hydroxyhexanoyl-CoA:NAD+ oxidoreductase | NAD + (S)-Hydroxyhexanoyl-CoA <=> H+ + NADH + 3-Oxohexanoyl-CoA | cytosol | 1.1.1.35 | NZ_CP032707_1_191874_189739 or NZ_CP032707_1_851666_853837 | -
Octanoyl-CoA:acetyl-CoA C-acyltransferase | Acetyl-CoA + Octanoyl-CoA <=> CoA + 3-Oxodecanoyl-CoA | cytosol | 2.3.1.9, 2.3.1.16 | NZ_CP032707_1_1318063_1319265 or NZ_CP032707_1_649730_648540 | -
(S)-Hydroxydecanoyl-CoA:NAD+ oxidoreductase | NAD + (S)-Hydroxydecanoyl-CoA <=> H+ + NADH + 3-Oxodecanoyl-CoA | cytosol | 1.1.1.35 | NZ_CP032707_1_191874_189739 or NZ_CP032707_1_851666_853837 | -
myristoyl-CoA:acetylCoA C-myristoyltransferase | Acetyl-CoA + Myristoyl-CoA <=> CoA + 3-Oxopalmitoyl-CoA | cytosol | 2.3.1.9, 2.3.1.16 | NZ_CP032707_1_1318063_1319265 or NZ_CP032707_1_649730_648540 | -
(S)-3-Hydroxyhexadecanoyl-CoA:NAD+ oxidoreductase | NAD + (S)-3-Hydroxyhexadecanoyl-CoA <=> H+ + NADH + 3-Oxopalmitoyl-CoA | cytosol | 1.1.1.35 | NZ_CP032707_1_191874_189739 or NZ_CP032707_1_851666_853837 | -
Decanoyl-CoA:acetyl-CoA C-acyltransferase | Acetyl-CoA + Decanoyl-CoA <=> CoA + 3-Oxododecanoyl-CoA | cytosol | 2.3.1.9, 2.3.1.16 | NZ_CP032707_1_1318063_1319265 or NZ_CP032707_1_649730_648540 | -
(S)-3-Hydroxydodecanoyl-CoA:NAD+ oxidoreductase | NAD + (S)-3-Hydroxydodecanoyl-CoA <=> H+ + NADH + 3-Oxododecanoyl-CoA | cytosol | 1.1.1.35 | NZ_CP032707_1_191874_189739 or NZ_CP032707_1_851666_853837 | -
Hexanoyl-CoA:acetyl-CoA C-acyltransferase | Acetyl-CoA + Hexanoyl-CoA <=> CoA + 3-Oxooctanoyl-CoA | cytosol | 2.3.1.9, 2.3.1.16 | NZ_CP032707_1_1318063_1319265 or NZ_CP032707_1_649730_648540 | -
(S)-Hydroxyoctanoyl-CoA:NAD+ oxidoreductase | NAD + (S)-Hydroxyoctanoyl-CoA <=> H+ + NADH + 3-Oxooctanoyl-CoA | cytosol | 1.1.1.35 | NZ_CP032707_1_191874_189739 or NZ_CP032707_1_851666_853837 | -
rxn03796 | CoA + Benzoyl acetyl-CoA <=> H+ + Acetyl-CoA + Benzoyl-CoA | cytosol | 2.3.1.9, 2.3.1.16 | NZ_CP032707_1_1318063_1319265 or NZ_CP032707_1_649730_648540 | -
Acyl-CoA:acetyl-CoA C-acyltransferase | Acetyl-CoA + Acyl-CoA <=> CoA + 3-Oxoacyl-CoA | cytosol | 2.3.1.9, 2.3.1.16 | NZ_CP032707_1_1318063_1319265 or NZ_CP032707_1_649730_648540 | -
(3S)-3-Hydroxyacyl-CoA:NAD+ oxidoreductase | NAD + (S)-3-Hydroxyacyl-CoA <=> H+ + NADH + 3-Oxoacyl-CoA | cytosol | 1.1.1.35 | NZ_CP032707_1_191874_189739 or NZ_CP032707_1_851666_853837 | -
Lauroyl-CoA:acetyl-CoA C-acyltransferase | Acetyl-CoA + Lauroyl-CoA <=> CoA + 3-Oxotetradecanoyl-CoA | cytosol | 2.3.1.9, 2.3.1.16 | NZ_CP032707_1_1318063_1319265 or NZ_CP032707_1_649730_648540 | -
(S)-3-Hydroxytetradecanoyl-CoA:NAD+ oxidoreductase | H+ + NADH + 3-Oxotetradecanoyl-CoA => NAD + (S)-3-Hydroxytetradecanoyl-CoA | cytosol | 1.1.1.35 | NZ_CP032707_1_191874_189739 or NZ_CP032707_1_851666_853837 | -
(S)-3-Hydroxytetradecanoyl-CoA hydro-lyase | (S)-3-Hydroxytetradecanoyl-CoA <=> H2O + (2E)-Tetradecenoyl-CoA | cytosol | 4.2.1.17 | NZ_CP032707_1_191874_189739 or NZ_CP032707_1_851666_853837 | -
rxn07681 | Acetyl-CoA + OPC6-CoA <=> CoA + 3-Oxo-OPC8-CoA | cytosol | 2.3.1.9, 2.3.1.16 | NZ_CP032707_1_1318063_1319265 or NZ_CP032707_1_649730_648540 | -
rxn07680 | NAD + 3-Hydroxy-OPC8-CoA <=> H+ + NADH + 3-Oxo-OPC8-CoA | cytosol | 1.1.1.35 | NZ_CP032707_1_191874_189739 or NZ_CP032707_1_851666_853837 | -
rxn07685 | Acetyl-CoA + OPC4-CoA <=> CoA + 3-Oxo-OPC6-CoA | cytosol | 2.3.1.9, 2.3.1.16 | NZ_CP032707_1_1318063_1319265 or NZ_CP032707_1_649730_648540 | -
rxn07684 | NAD + 3-Hydroxy-OPC6-CoA <=> H+ + NADH + 3-Oxo-OPC6-CoA | cytosol | 1.1.1.35 | NZ_CP032707_1_191874_189739 or NZ_CP032707_1_851666_853837 | -
rxn07689 | Acetyl-CoA + (+)-7-Isojasmonic acid CoA <=> CoA + 3-Oxo-OPC4-CoA | cytosol | 2.3.1.9, 2.3.1.16 | NZ_CP032707_1_1318063_1319265 or NZ_CP032707_1_649730_648540 | -
rxn07688 | NAD + 3-Hydroxy-OPC4-CoA <=> H+ + NADH + 3-Oxo-OPC4-CoA | cytosol | 1.1.1.35 | NZ_CP032707_1_191874_189739 or NZ_CP032707_1_851666_853837 | -
rxn07727 | Acetyl-CoA + (4Z,7Z,10Z,13Z,16Z,19Z)-Docosahexaenoyl-CoA <=> CoA + (6Z,9Z,12Z,15Z,18Z,21Z)-3-Oxotetracosahexa-6,9,12,15,18,21-enoyl-CoA | cytosol | 2.3.1.9, 2.3.1.16 | NZ_CP032707_1_1318063_1319265 or NZ_CP032707_1_649730_648540 | -
rxn07743 | Acetyl-CoA + (4Z,7Z,10Z,13Z,16Z)-Docosapentaenoyl-CoA <=> CoA + (6Z,9Z,12Z,15Z,18Z)-3-Oxotetracosapenta-6,9,12,15,18-enoyl-CoA | cytosol | 2.3.1.9, 2.3.1.16 | NZ_CP032707_1_1318063_1319265 or NZ_CP032707_1_649730_648540 | -
7-methyl-3-oxo-6-octenoyl-CoA:acetyl-CoA C-acyltransferase | CoA + 7-Methyl-3-oxo-6-octenoyl-CoA <=> Acetyl-CoA + 5-Methylhex-4-enoyl-CoA | cytosol | 2.3.1.9, 2.3.1.16 | NZ_CP032707_1_1318063_1319265 or NZ_CP032707_1_649730_648540 | -
3-methylcrotonyl-CoA:acetyl-CoA C-acyltransferase | CoA + 5-Methyl-3-oxo-4-hexenoyl-CoA <=> H+ + Acetyl-CoA + Dimethylacryloyl-CoA | cytosol | 2.3.1.9, 2.3.1.16 | NZ_CP032707_1_1318063_1319265 or NZ_CP032707_1_649730_648540 | -
3-Hydroxyisopentyl-CoA hydro-lyase | 3-Hydroxyisovaleryl-CoA <=> H2O + H+ + Dimethylacryloyl-CoA | cytosol | 4.2.1.17 | NZ_CP032707_1_191874_189739 or NZ_CP032707_1_851666_853837 | -
(S)-3-Hydroxybutanoyl-CoA:NAD+ oxidoreductase | NAD + (S)-3-Hydroxybutyryl-CoA <=> H+ + NADH + Acetoacetyl-CoA | cytosol | 1.1.1.35 | NZ_CP032707_1_191874_189739 or NZ_CP032707_1_851666_853837 | -
3-Hydroxypropionyl-CoA hydro-lyase | 3-Hydroxypropanoyl-CoA <=> H2O + Acrylyl-CoA | cytosol | 4.2.1.17 | NZ_CP032707_1_191874_189739 or NZ_CP032707_1_851666_853837 | -
(S)-3-Hydroxydodecanoyl-CoA hydro-lyase | (S)-3-Hydroxydodecanoyl-CoA <=> H2O + (2E)-Dodecenoyl-CoA | cytosol | 4.2.1.17 | NZ_CP032707_1_191874_189739 or NZ_CP032707_1_851666_853837 | -
(2S,3S)-3-Hydroxy-2-methylbutanoyl-CoA hydro-liase | 2-methyl-3-hydroxy-butyryl-CoA <=> H2O + Tiglyl-CoA | cytosol | 4.2.1.17 | NZ_CP032707_1_191874_189739 or NZ_CP032707_1_851666_853837 | -
Enoyl-CoA-hydratase-1 | H2O + H+ + Tiglyl-CoA <=> 3-Hydroxy-2-methyl-butyryl-CoA | cytosol | 4.2.1.17 | NZ_CP032707_1_191874_189739 or NZ_CP032707_1_851666_853837 | -
(S)-3-Hydroxyisobutyryl-CoA hydro-lyase | H2O + Methacrylyl-CoA <=> (S)-3-Hydroxyisobutyryl-CoA | cytosol | 4.2.1.17 | NZ_CP032707_1_191874_189739 or NZ_CP032707_1_851666_853837 | -
(S)-3-Hydroxyhexadecanoyl-CoA hydro-lyase | (S)-3-Hydroxyhexadecanoyl-CoA <=> H2O + (2E)-Hexadecenoyl-CoA | cytosol | 4.2.1.17 | NZ_CP032707_1_191874_189739 or NZ_CP032707_1_851666_853837 | -
(S)-Hydroxydecanoyl-CoA hydro-lyase | (S)-Hydroxydecanoyl-CoA <=> H2O + (2E)-Decenoyl-CoA | cytosol | 4.2.1.17 | NZ_CP032707_1_191874_189739 or NZ_CP032707_1_851666_853837 | -
(S)-Hydroxyoctanoyl-CoA hydro-lyase | (S)-Hydroxyoctanoyl-CoA <=> H2O + (2E)-Octenoyl-CoA | cytosol | 4.2.1.17 | NZ_CP032707_1_191874_189739 or NZ_CP032707_1_851666_853837 | -
(S)-Hydroxyhexanoyl-CoA hydro-lyase | (S)-Hydroxyhexanoyl-CoA <=> H2O + (2E)-Hexenoyl-CoA | cytosol | 4.2.1.17 | NZ_CP032707_1_191874_189739 or NZ_CP032707_1_851666_853837 | -
3alpha,7alpha,24-trihydroxy-5beta-cholestanoyl-CoA:NAD+ oxidoreductase | NAD + 3alpha,7alpha,24-Trihydroxy-5beta-cholestanoyl-CoA <=> H+ + NADH + 3alpha,7alpha-Dihydroxy-5beta-24-oxocholestanoyl-CoA | cytosol | 1.1.1.35 | NZ_CP032707_1_191874_189739 or NZ_CP032707_1_851666_853837 | -
acetyl-CoA C-acyltransferase, putative / 3-ketoacyl-CoA thiolase, putative | CoA + 3alpha,7alpha-Dihydroxy-5beta-24-oxocholestanoyl-CoA => Propionyl-CoA + Chenodeoxyglycocholoyl-CoA | cytosol | 2.3.1.9, 2.3.1.16 | NZ_CP032707_1_1318063_1319265 or NZ_CP032707_1_649730_648540 | -
3alpha,7alpha,12alpha,24-tetrahydroxy-5beta-cholestanoyl-CoA:NAD+ oxidoreductase | NAD + 3alpha,7alpha,12alpha,24-Tetrahydroxy-5beta-cholestanoyl-CoA <=> H+ + NADH + 3alpha,7alpha,12alpha-Trihydroxy-5beta-24-oxocholestanoyl-CoA | cytosol | 1.1.1.35 | NZ_CP032707_1_191874_189739 or NZ_CP032707_1_851666_853837 | -
3alpha,7alpha,12alpha,24-tetrahydroxy-5beta-cholestanoyl-CoA:NAD+ oxidoreductase | NAD + (24R,25R)-3alpha,7alpha,12alpha,24-Tetrahydroxy-5beta-cholestan-26- oyl-CoA <=> H+ + NADH + 3alpha,7alpha,12alpha-Trihydroxy-5beta-24-oxocholestanoyl-CoA | cytosol | 1.1.1.35 | NZ_CP032707_1_191874_189739 or NZ_CP032707_1_851666_853837 | -
(3S)-3-Hydroxyacyl-CoA:NAD+ oxidoreductase | NAD + (Hydroxymethylphenyl)succinyl-CoA <=> H+ + NADH + Benzoylsuccinyl-CoA | cytosol | 1.1.1.35 | NZ_CP032707_1_191874_189739 or NZ_CP032707_1_851666_853837 | -
cis-2-Methyl-5-isopropylhexa-2,5-dienoyl-CoA hydro-lyase | H2O + cis-2-Methyl-5-isopropylhexa-2,5-dienoyl-CoA <=> 3-Hydroxy-2,6-dimethyl-5-methylene-heptanoyl-CoA | cytosol | 4.2.1.17 | NZ_CP032707_1_191874_189739 or NZ_CP032707_1_851666_853837 | -
trans-2-Methyl-5-isopropylhexa-2,5-dienoyl-CoA hydro-lyase | H2O + trans-2-Methyl-5-isopropylhexa-2,5-dienoyl-CoA <=> 3-Hydroxy-2,6-dimethyl-5-methylene-heptanoyl-CoA | cytosol | 4.2.1.17 | NZ_CP032707_1_191874_189739 or NZ_CP032707_1_851666_853837 | -
(S)-3-hydroxyacyl-CoA:NAD+ oxidoreductase | H+ + NADH + 3-Oxoadipyl-CoA => NAD + (3S)-3-Hydroxyadipyl-CoA | cytosol | 1.1.1.35 | NZ_CP032707_1_191874_189739 or NZ_CP032707_1_851666_853837 | -
(3S)-3-hydroxyacyl-CoA hydro-lyase | H2O + 5-Carboxy-2-pentenoyl-CoA <=> H+ + (3S)-3-Hydroxyadipyl-CoA | cytosol | 4.2.1.17 | NZ_CP032707_1_191874_189739 or NZ_CP032707_1_851666_853837 | -
(3S)-3-Hydroxyacyl-CoA hydro-lyase | (S)-3-Hydroxyacyl-CoA <=> H2O + trans-2-Enoyl-CoA | cytosol | 4.2.1.17 | NZ_CP032707_1_191874_189739 or NZ_CP032707_1_851666_853837 | -
(3R)-3-Hydroxyacyl-CoA hydro-lyase | (R)-3-Hydroxyacyl-CoA <=> H2O + cis-2,3-Dehydroacyl-CoA | cytosol | 4.2.1.17 | NZ_CP032707_1_191874_189739 or NZ_CP032707_1_851666_853837 | -
rxn07679 | 3-Hydroxy-OPC8-CoA <=> H2O + trans-2-Enoyl-OPC8-CoA | cytosol | 4.2.1.17 | NZ_CP032707_1_191874_189739 or NZ_CP032707_1_851666_853837 | -
rxn07683 | 3-Hydroxy-OPC6-CoA <=> H2O + trans-2-Enoyl-OPC6-CoA | cytosol | 4.2.1.17 | NZ_CP032707_1_191874_189739 or NZ_CP032707_1_851666_853837 | -
rxn07687 | 3-Hydroxy-OPC4-CoA <=> H2O + trans-2-Enoyl-OPC4-CoA | cytosol | 4.2.1.17 | NZ_CP032707_1_191874_189739 or NZ_CP032707_1_851666_853837 | -
3-hydroxy-5-methylhex-4-enoyl-CoA hydro-lyase | H2O + (2E)-5-Methylhexa-2,4-dienoyl-CoA <=> 3-Hydroxy-5-methylhex-4-enoyl-CoA | cytosol | 4.2.1.17 | NZ_CP032707_1_191874_189739 or NZ_CP032707_1_851666_853837 | -
3-hydroxy-5-methylhex-4-enoyl-CoA:NAD+ oxidoreductase | NAD + 3-Hydroxy-5-methylhex-4-enoyl-CoA <=> H+ + NADH + 5-Methyl-3-oxo-4-hexenoyl-CoA | cytosol | 1.1.1.35 | NZ_CP032707_1_191874_189739 or NZ_CP032707_1_851666_853837 | -
3-hydroxyacyl-CoA dehydratase (3-hydroxyoctadecanoyl-CoA) | (S)-3-Hydroxyoctadecanoyl-CoA <=> H2O + (2E)-Octadecenoyl-CoA | cytosol | 4.2.1.17 | NZ_CP032707_1_191874_189739 or NZ_CP032707_1_851666_853837 | -
3-hydroxyacyl-CoA dehydrogenase (3-oxooctadecanoyl-CoA) | NAD + (S)-3-Hydroxyoctadecanoyl-CoA => H+ + NADH + 3-Oxostearoyl-CoA | cytosol | 1.1.1.35 | NZ_CP032707_1_191874_189739 or NZ_CP032707_1_851666_853837 | -
3-ketoacyl-CoA thiolase | CoA + 3-Oxostearoyl-CoA => H+ + Acetyl-CoA + Palmitoyl-CoA | cytosol | 2.3.1.9, 2.3.1.16 | NZ_CP032707_1_1318063_1319265 or NZ_CP032707_1_649730_648540 | -
Enoyl-CoA hydratase | H2O + H+ + Methacrylyl-CoA <=> 3-Hydroxyisobutyryl-CoA | cytosol | 4.2.1.17 | NZ_CP032707_1_191874_189739 or NZ_CP032707_1_851666_853837 | -
3-Hydroxy-2-methylpropanoate:NAD+ oxidoreductase | NAD + (2R)-3-hydroxy-2-methylpropanoate <=> H+ + NADH + (2S)-2-methyl-3-oxopropanoate | cytosol | 1.1.1.35 | NZ_CP032707_1_191874_189739 or NZ_CP032707_1_851666_853837 or NZ_CP032707_1_2807763_2806885 | -

Genes: NZ_CP032707_1_1318063_1319265, NZ_CP032707_1_649730_648540, NZ_CP032707_1_191874_189739, NZ_CP032707_1_851666_853837, NZ_CP032707_1_2807763_2806885

Subsystem: benzoyl-CoA biosynthesis